guanine and guanosine salvage in an organism or community that the file does not name
Subsystem of MGYG000313469.gff (ParkinsonLab/ChickenGIT_modeling), a genome-scale metabolic model of an organism or community that the file does not name. It holds 18 reactions and 4 genes.

1. Adenosine:phosphate alpha-D-ribosyltransferase (rxn01138_c0), EC 2.4.2.1
   Phosphate + Adenosine ⇌ Adenine + Ribose 1-phosphate  (cytosol)
   Genes: MGYG000313469_51_5697_6386

2. AMP:diphosphate phospho-D-ribosyltransferase (rxn00139_c0), EC 2.4.2.8
   PRPP + Adenine → H+ + AMP + PPi  (cytosol)
   Genes: MGYG000313469_18_17772_18308

3. Deoxyadenosine:orthophosphate ribosyltransferase (rxn01859_c0), EC 2.4.2.1
   Phosphate + Deoxyadenosine ⇌ Adenine + deoxyribose-1-phosphate  (cytosol)
   Genes: MGYG000313469_51_5697_6386

4. Deoxyguanosine:orthophosphate ribosyltransferase (rxn01446_c0), EC 2.4.2.2, 2.4.2.4
   Phosphate + Deoxyguanosine ⇌ Guanine + deoxyribose-1-phosphate  (cytosol)
   Genes: MGYG000313469_51_5697_6386 or MGYG000313469_51_8176_9372

5. GMP:diphosphate 5-phospho-alpha-D-ribosyltransferase (rxn00915_c0), EC 2.4.2.22
   PRPP + Guanine → H+ + PPi + GMP  (cytosol)
   Genes: MGYG000313469_18_17772_18308

6. guanosine:phosphate alpha-D-ribosyltransferase (rxn01548_c0), EC 2.4.2.1
   Phosphate + Guanosine ⇌ Ribose 1-phosphate + Guanine  (cytosol)
   Genes: MGYG000313469_51_5697_6386

7. inosine:phosphate alpha-D-ribosyltransferase (rxn01358_c0), EC 2.4.2.1
   Phosphate + Inosine ⇌ Ribose 1-phosphate + HYXN  (cytosol)
   Genes: MGYG000313469_51_5697_6386

8. IMP:diphosphate phospho-D-ribosyltransferase (rxn00836_c0), EC 2.4.2.8
   PRPP + HYXN → H+ + PPi + IMP  (cytosol)
   Genes: MGYG000313469_18_17772_18308

9. Deoxyinosine:orthophosphate ribosyltransferase (rxn01985_c0), EC 2.4.2.2, 2.4.2.4
   Phosphate + Deoxyinosine ⇌ HYXN + deoxyribose-1-phosphate  (cytosol)
   Genes: MGYG000313469_51_5697_6386 or MGYG000313469_51_8176_9372

10. deoxyuridine:orthophosphate 2-deoxy-D-ribosyltransferase (rxn01799_c0), EC 2.4.2.2, 2.4.2.4
   Phosphate + Deoxyuridine ⇌ Uracil + deoxyribose-1-phosphate  (cytosol)
   Genes: MGYG000313469_51_5697_6386 or MGYG000313469_51_8176_9372

11. purine-nucleoside:phosphate ribosyltransferase (rxn01684_c0), EC 2.4.2.1
   Phosphate + Nebularine ⇌ Ribose 1-phosphate + Purine  (cytosol)
   Genes: MGYG000313469_51_5697_6386

12. N-Ribosylnicotinamide:orthophosphate ribosyltransferase (rxn01646_c0), EC 2.4.2.1
   Phosphate + N-Ribosylnicotinamide → H+ + Ribose 1-phosphate + Nicotinamide  (cytosol)
   Genes: MGYG000313469_51_5697_6386

13. Nicotinate D-ribonucleoside:orthophosphate ribosyltransferase (rxn01647_c0), EC 2.4.2.1
   Phosphate + Nicotinate D-ribonucleoside → H+ + Ribose 1-phosphate + Niacin  (cytosol)
   Genes: MGYG000313469_51_5697_6386

14. Xanthosine:orthophosphate ribosyltransferase (rxn01649_c0), EC 2.4.2.1
   Phosphate + Xanthosine → Ribose 1-phosphate + XAN  (cytosol)
   Genes: MGYG000313469_51_5697_6386

15. XMP:pyrophosphate phosphoribosyltransferase (rxn01544_c0), EC 2.4.2.22
   PRPP + XAN → H+ + PPi + XMP  (cytosol)
   Genes: MGYG000313469_18_17772_18308 or MGYG000313469_6_736_167

16. 6-thioinosine 5'-monophosphate:diphosphate phospho-D-ribosyltransferase (rxn11765_c0), EC 2.4.2.8
   PRPP + Mercaptopurine ⇌ PPi + 6-Thioinosine 5'-monophosphate  (cytosol)
   Genes: MGYG000313469_18_17772_18308

17. 6-methylthiopurine 5'-monophosphate ribonucleotide:diphosphate phospho-D-ribosyltransferase (rxn11766_c0), EC 2.4.2.8
   PRPP + 6-Methylmercaptopurine → PPi + 6-Methylthioinosine-5'-monophosphate  (cytosol)
   Genes: MGYG000313469_18_17772_18308

18. 6-thioguanosine monophosphate:diphosphate phospho-D-ribosyltransferase (rxn11773_c0), EC 2.4.2.8
   PRPP + Thioguanine ⇌ PPi + 6-Thioguanosine monophosphate  (cytosol)
   Genes: MGYG000313469_18_17772_18308

Genes: MGYG000313469_18_17772_18308, MGYG000313469_51_5697_6386, MGYG000313469_51_8176_9372, MGYG000313469_6_736_167